One subsystem of bin32.fa_assembly.RAST.mdl (vicru93/Community-scale-metabolic-modelling-in-AD), a genome-scale metabolic model of an organism or community that the file does not name: 15 reactions and 24 genes.
The model file names no subsystems; reactions are grouped by the subsystem or pathway that their identifiers have in BiGG, VMH, KEGG or MetaCyc, so a group may be only a fragment of its pathway.

1. (R)-2,3-Dihydroxy-3-methylpentanoate:NADP+ oxidoreductase (isomerizing), EC 1.1.1.86
   NADP + 2,3-Dihydroxy-3-methylvalerate <-> NADPH + H+ + (R)-3-Hydroxy-3-methyl-2-oxopentanoate  (cytosol)
   Genes: bin32.fa_assembly.RAST.CDS.2657 or (bin32.fa_assembly.RAST.CDS.2657 and bin32.fa_assembly.RAST.CDS.2657_mRNA)
   KEGG R05068; MetaNetX MNXR134506, MNXR100905

2. (S)-2-Aceto-2-hydroxybutanoate:NADP+ oxidoreductase (isomerizing), EC 5.4.99.3, 1.1.1.86
   2-Aceto-2-hydroxybutanoate <-> (R)-3-Hydroxy-3-methyl-2-oxopentanoate  (cytosol)
   Genes: bin32.fa_assembly.RAST.CDS.2657 or (bin32.fa_assembly.RAST.CDS.2657 and bin32.fa_assembly.RAST.CDS.2657_mRNA)
   Rhea 25407; KEGG R05069; MetaNetX MNXR100903, MNXR134507

3. L-Valine:pyruvate aminotransferase, EC 2.6.1.66
   Pyruvate + L-Valine <-> L-Alanine + 3-Methyl-2-oxobutanoate  (cytosol)
   Genes: bin32.fa_assembly.RAST.CDS.1597 and bin32.fa_assembly.RAST.CDS.1597_mRNA
   Rhea 22915; KEGG R01215; MetaNetX MNXR105217

4. acetyl-CoA:3-methyl-2-oxobutanoate C-acetyltransferase (thioester-hydrolysing, carboxymethyl-forming), EC 2.3.3.13, 4.1.3.12
   H2O + Acetyl-CoA + 3-Methyl-2-oxobutanoate -> CoA + H+ + 2-Isopropylmalate  (cytosol)
   Genes: bin32.fa_assembly.RAST.CDS.2006 and bin32.fa_assembly.RAST.CDS.1034 and bin32.fa_assembly.RAST.CDS.1034_mRNA and bin32.fa_assembly.RAST.CDS.2006_mRNA
   Rhea 21525, 21527; KEGG R01213; MetaNetX MNXR132738, MNXR100879

5. 2-Isopropylmalate hydro-lyase, EC 4.2.1.33
   2-Isopropylmalate <-> H2O + 2-Isopropylmaleate  (cytosol)
   Genes: (bin32.fa_assembly.RAST.CDS.1829_mRNA and bin32.fa_assembly.RAST.CDS.1829) or (bin32.fa_assembly.RAST.CDS.870 and bin32.fa_assembly.RAST.CDS.870_mRNA)
   Rhea 16296; KEGG R03968; MetaNetX MNXR100826, MNXR132709

6. 3-Isopropylmalate hydro-lyase, EC 4.2.1.33
   3-Isopropylmalate <-> H2O + 2-Isopropylmaleate  (cytosol)
   Genes: bin32.fa_assembly.RAST.CDS.1829_mRNA and bin32.fa_assembly.RAST.CDS.870 and bin32.fa_assembly.RAST.CDS.870_mRNA and bin32.fa_assembly.RAST.CDS.1829
   Rhea 10678; KEGG R04001; MetaNetX MNXR141683, MNXR100827

7. 3-Isopropylmalate:NAD+ oxidoreductase, EC 1.1.1.85
   NAD + 3-Isopropylmalate <-> NADH + H+ + 2-isopropyl-3-oxosuccinate  (cytosol)
   Genes: bin32.fa_assembly.RAST.CDS.1828 and bin32.fa_assembly.RAST.CDS.1828_mRNA
   Rhea 10895; KEGG R04426; MetaNetX MNXR100878, MNXR142034

8. 2-Oxo-4-methyl-3-carboxypentanoate decarboxylation
   H+ + 2-isopropyl-3-oxosuccinate -> CO2 + 4MOP  (cytosol)
   Rhea 25079, 25081; KEGG R01652; MetaNetX MNXR102180

9. (R)-2,3-Dihydroxy-3-methylpentanoate hydro-lyase, EC 4.2.1.9
   2,3-Dihydroxy-3-methylvalerate -> H2O + 3MOP  (cytosol)
   Genes: bin32.fa_assembly.RAST.CDS.1826_mRNA and bin32.fa_assembly.RAST.CDS.1826
   Rhea 27695, 27697; KEGG R05070; MetaNetX MNXR134508, MNXR97359

10. (2R,3S)-3-methylmalate:NAD+ oxidoreductase, EC 1.1.1.85
   NADH + CO2 + 2-Oxobutyrate <-> NAD + D-erythro-3-Methylmalate  (cytosol)
   Genes: bin32.fa_assembly.RAST.CDS.1828 and bin32.fa_assembly.RAST.CDS.1828_mRNA
   Rhea 32718; KEGG R00994; MetaNetX MNXR106779

11. (R)-2,3-Dihydroxy-3-methylbutanoate:NADP+ oxidoreductase (isomerizing), EC 1.1.1.86
   NADP + 2,3-Dihydroxy-isovalerate <-> NADPH + H+ + 2-Oxo-3-hydroxyisovalerate  (cytosol)
   Genes: bin32.fa_assembly.RAST.CDS.2657 or (bin32.fa_assembly.RAST.CDS.2657 and bin32.fa_assembly.RAST.CDS.2657_mRNA)
   Rhea 31142; KEGG R04440; MetaNetX MNXR134439, MNXR100904

12. rxn05109, EC 2.3.1.182
   H2O + Pyruvate + Acetyl-CoA -> CoA + H+ + D-Citramalate  (cytosol)
   Genes: bin32.fa_assembly.RAST.CDS.1035_mRNA and bin32.fa_assembly.RAST.CDS.1035
   Rhea 19048; KEGG R07399; MetaNetX MNXR111048

13. pyruvate:2-oxobutanoate acetaldehydetransferase (decarboxylating), EC 2.2.1.6
   Pyruvate + H+ + 2-Oxobutyrate -> CO2 + 2-Aceto-2-hydroxybutanoate  (cytosol)
   Genes: bin32.fa_assembly.RAST.CDS.1732 and bin32.fa_assembly.RAST.CDS.1732_mRNA and bin32.fa_assembly.RAST.CDS.1111 and bin32.fa_assembly.RAST.CDS.1111_mRNA and bin32.fa_assembly.RAST.CDS.1825 and bin32.fa_assembly.RAST.CDS.1825_mRNA
   Rhea 27657, 27655; KEGG R08648; MetaNetX MNXR95260, MNXR135723

14. pyruvate:pyruvate acetaldehydetransferase (decarboxylating), EC 2.2.1.6, 4.1.3.18
   2 Pyruvate + H+ -> CO2 + (2S)-2-hydroxy-2-methyl-3-oxobutanoate  (cytosol)
   Genes: bin32.fa_assembly.RAST.CDS.1732 and bin32.fa_assembly.RAST.CDS.1732_mRNA and bin32.fa_assembly.RAST.CDS.1111 and bin32.fa_assembly.RAST.CDS.1111_mRNA and bin32.fa_assembly.RAST.CDS.1825 and bin32.fa_assembly.RAST.CDS.1825_mRNA
   Rhea 25252; KEGG R00226; MetaNetX MNXR95271

15. (R)-2,3-Dihydroxy-3-methylbutanoate hydro-lyase, EC 4.2.1.9
   (2R)-2,3-dihydroxy-3-methylbutanoate -> H2O + 3-Methyl-2-oxobutanoate  (cytosol)
   Genes: bin32.fa_assembly.RAST.CDS.1826_mRNA and bin32.fa_assembly.RAST.CDS.1826
   Rhea 24812; KEGG R04441; MetaNetX MNXR97358

Genes: bin32.fa_assembly.RAST.CDS.2006, bin32.fa_assembly.RAST.CDS.1034, bin32.fa_assembly.RAST.CDS.1034_mRNA, bin32.fa_assembly.RAST.CDS.2006_mRNA, bin32.fa_assembly.RAST.CDS.2657, bin32.fa_assembly.RAST.CDS.2657_mRNA, bin32.fa_assembly.RAST.CDS.1597, bin32.fa_assembly.RAST.CDS.1597_mRNA, bin32.fa_assembly.RAST.CDS.1829_mRNA, bin32.fa_assembly.RAST.CDS.870, bin32.fa_assembly.RAST.CDS.870_mRNA, bin32.fa_assembly.RAST.CDS.1829, bin32.fa_assembly.RAST.CDS.1828, bin32.fa_assembly.RAST.CDS.1828_mRNA, bin32.fa_assembly.RAST.CDS.1826_mRNA, bin32.fa_assembly.RAST.CDS.1826, bin32.fa_assembly.RAST.CDS.1035_mRNA, bin32.fa_assembly.RAST.CDS.1035, bin32.fa_assembly.RAST.CDS.1732, bin32.fa_assembly.RAST.CDS.1732_mRNA, bin32.fa_assembly.RAST.CDS.1111, bin32.fa_assembly.RAST.CDS.1111_mRNA, bin32.fa_assembly.RAST.CDS.1825, bin32.fa_assembly.RAST.CDS.1825_mRNA

Subsystem: Valine, leucine and isoleucine biosynthesis